L-lysine biosynthesis II in an organism or community that the file does not name
Subsystem of Gallimonas_sp944367465_corn_gapFilled_adapted (ParkinsonLab/Chicken_microbiome), a genome-scale metabolic model of an organism or community that the file does not name. It holds 4 reactions and 4 genes.

1. L-Aspartate-4-semialdehyde:NADP+ oxidoreductase (phosphorylating), EC 1.2.1.11
   Phosphate + NADP + L-Aspartate4-semialdehyde <-> H+ + NADPH + 4-Phospho-L-aspartate  (cytosol)
   Genes: k141_394_1101_97

2. LL-2,6-Diaminoheptanedioate 2-epimerase, EC 5.1.1.7
   LL-2,6-Diaminopimelate <-> meso-2,6-Diaminopimelate  (cytosol)
   Genes: k141_714_13_843 or k141_91_120_935

3. 2,3,4,5-Tetrahydrodipicolinate:NAD+ oxidoreductase, EC 1.17.1.8, 1.3.1.26
   H+ + NADH + (2S,4S)-4-Hydroxy-2,3,4,5-tetrahydrodipicolinate -> H2O + NAD + tetrahydrodipicolinate  (cytosol)
   Genes: k141_182_5766_5029

4. 2,3,4,5-Tetrahydrodipicolinate:NADP+ oxidoreductase, EC 1.17.1.8, 1.3.1.26
   H+ + NADPH + (2S,4S)-4-Hydroxy-2,3,4,5-tetrahydrodipicolinate -> H2O + NADP + tetrahydrodipicolinate  (cytosol)
   Genes: k141_182_5766_5029

Genes: k141_394_1101_97, k141_714_13_843, k141_91_120_935, k141_182_5766_5029